One subsystem of Path2Models BMID000000141870, a genome-scale metabolic model of Bacillus cellulosilyticus (strain ATCC 21833 / DSM 2522 / FERM P-1141 / JCM 9156 / N-4): 6 reactions and 2 genes.
The model assigns no subsystems; reactions are grouped by the KEGG pathway of their KEGG reaction, so a group may be only a fragment of its pathway. Arrows are two-way because the pipeline did not curate directions.

1. 4,5:9,10-diseco-3-hydroxy-5,9,17-trioxoandrosta-1(10),2-diene-4-oate hydrolase ( (2Z,4Z)-2-hydroxyhexa-2,4-dienoate-forming), EC 3.7.1.17
   H2O + 3-Hydroxy-5,9,17-trioxo-4,5:9,10-disecoandrosta-1(10),2-dien-4-oate ⇌ H(+) + 2-Hydroxy-cis-hex-2,4-dienoate + 9,17-dioxo-1,2,3,4,10,19-hexanorandrostan-5-oate  (intracellular)
   Genes: MetaCyc_GHTT_2062_MONOMER

2. 3,4-Dihydroxy-9,10-secoandrosta-1,3,5(10)-triene-9,17-dione:oxygen 4,5-oxidoreductase (decyclizing), EC 1.13.11.25
   H(+) + 3-Hydroxy-5,9,17-trioxo-4,5:9,10-disecoandrosta-1(10),2-dien-4-oate ⇌ 3,4-dihydroxy-9,10-secoandrosta-1,3,5(10)-triene-9,17-dione + dioxygen  (intracellular)

3. 3-hydroxy-9,10-secoandrosta-1,3,5(10)-triene-9,17-dione,FMNH2:oxygen oxidoreductase, EC 1.14.14.12
   H(+) + H2O + 3,4-dihydroxy-9,10-secoandrosta-1,3,5(10)-triene-9,17-dione + flavin mononucleotide ⇌ FMNH2 + dioxygen + 3-hydroxy-9,10-secoandrosta-1,3,5(10)-triene-9,17-dione  (intracellular)
   Genes: MetaCyc_GHTT_820_MONOMER

4. R09885
   3-hydroxy-9,10-secoandrosta-1,3,5(10)-triene-9,17-dione ⇌ 9alpha-hydroxyandrosta-1,4-diene-3,17-dione  (intracellular)

5. androsta-1,4-diene-3,17-dione,NADH:oxygen oxidoreductase (9alpha-hydroxylating), EC 1.14.13.142
   H2O + 9alpha-hydroxyandrosta-1,4-diene-3,17-dione + NAD(+) ⇌ H(+) + NADH(2-) + androsta-1,4-diene-3,17-dione + dioxygen  (intracellular)

6. androstenedione:acceptor Delta1-oxidoreductase, EC 1.3.99.4
   androstenedione + an oxidized electron acceptor ⇌ AH2 + androsta-1,4-diene-3,17-dione  (intracellular)

Subsystem: Steroid degradation